AGORA2 Staphylococcus aureus M1510: Starch and sucrose metabolism
Organism: Staphylococcus aureus M1510
5 reactions and 3 genes.

1. beta-fructofuranosidase (FFSD), EC 3.2.1.26
   H2O + Sucrose 6-phosphate => D-Fructose + D-Glucose 6-phosphate  (cytosol)

2. Alpha-Glucosidase (MALT), EC 3.2.1.20
   H2O + Maltose => 2 D-glucose  (cytosol)
   Genes: WWS_RS11595

3. maltose-6-phosphate hydrolase (MALT6PH), EC 3.2.1.122
   H2O + Maltose 6-phosphate => D-Glucose 6-phosphate + D-glucose  (cytosol)

4. maltose O-acetyltransferase (MALTATr), EC 2.3.1.79
   Acetyl-CoA + Maltose <=> Acetyl-maltose + CoA  (cytosol)
   Genes: WWS_RS16890

5. trehalose-6-phosphate hydrolase (TRE6PH), EC 3.2.1.93
   H2O + alpha,alpha-Trehalose 6-phosphate => D-Glucose 6-phosphate + D-glucose  (cytosol)
   Genes: WWS_RS06100